817.86 (emmamglass/PATHGENN): D-Glutamine and D-glutamate metabolism
Organism: Bacteroides fragilis
4 reactions and 4 genes.
The model file names no subsystems; reactions are grouped by the subsystem or pathway that their identifiers have in BiGG, VMH, KEGG or MetaCyc, so a group may be only a fragment of its pathway.
The model names genes by KEGG entries, such as bfr:BF0305. These are probably homologs, not this organism's own genes.

1. UDP-N-acetylmuramate:L-alanine ligase (ADP-forming), EC 6.3.2.8
   UDP-MurNAc + ATP + L-Alanine => UDP-N-acetylmuramoyl-L-alanine + ADP + Phosphate + H+  (cytosol)
   Genes: bfr:BF0305

2. UDP-N-acetylmuramoyl-L-alanine:D-glutamate ligase(ADP-forming), EC 6.3.2.9
   UDP-N-acetylmuramoyl-L-alanine + ATP + D-Glutamate => UDP-N-acetylmuramoyl-L-alanyl-D-glutamate + ADP + Phosphate + H+  (cytosol)
   Genes: bfr:BF0308

3. D-Glutamine amidohydrolase, EC 3.5.1.2, 3.5.1.35, 3.5.1.38
   D-Glutamine + H2O => D-Glutamate + NH3  (cytosol)
   Genes: bfs:BF9343_0383

4. Glutamate Racemase, EC 5.1.1.3
   L-Glutamate <=> D-Glutamate  (cytosol)
   Genes: bfs:BF9343_0428

Genes: bfr:BF0305, bfs:BF9343_0383, bfr:BF0308, bfs:BF9343_0428